bin14_IDBA_re-assembly_contigs.fa_assembly.RAST.mdl (vicru93/Community-scale-metabolic-modelling-in-AD): Purine metabolism
Organism: an organism or community that the file does not name
58 reactions and 62 genes.
The model file names no subsystems; reactions are grouped by the subsystem or pathway that their identifiers have in BiGG, VMH, KEGG or MetaCyc, so a group may be only a fragment of its pathway.

1. XTP pyrophosphohydrolase, EC 3.6.1.66, 3.6.1.-, 3.6.1.19
   H2O + XTP -> PPi + 2 H+ + XMP  (cytosol)
   Genes: bin14_IDBA_re-assembly_contigs.fa_assembly.RAST.CDS.1909 and bin14_IDBA_re-assembly_contigs.fa_assembly.RAST.CDS.377

2. Xanthosine-5'-phosphate:L-glutamine amido-ligase (AMP-forming), EC 6.3.5.2
   H2O + ATP + L-Glutamine + XMP -> PPi + AMP + L-Glutamate + 3 H+ + GMP  (cytosol)
   Genes: bin14_IDBA_re-assembly_contigs.fa_assembly.RAST.CDS.207 or bin14_IDBA_re-assembly_contigs.fa_assembly.RAST.CDS.207

3. Guanosine 5'-monophosphate phosphohydrolase, EC 3.1.3.5
   H2O + GMP -> Phosphate + Guanosine  (cytosol)
   Genes: (bin14_IDBA_re-assembly_contigs.fa_assembly.RAST.CDS.1255 and bin14_IDBA_re-assembly_contigs.fa_assembly.RAST.CDS.1255_mRNA) or (bin14_IDBA_re-assembly_contigs.fa_assembly.RAST.CDS.1699 and bin14_IDBA_re-assembly_contigs.fa_assembly.RAST.CDS.1699_mRNA)

4. guanosine:phosphate alpha-D-ribosyltransferase, EC 2.4.2.1, 2.4.2.15
   Phosphate + Guanosine <-> Guanine + Ribose 1-phosphate  (cytosol)
   Genes: bin14_IDBA_re-assembly_contigs.fa_assembly.RAST.CDS.1153_mRNA and bin14_IDBA_re-assembly_contigs.fa_assembly.RAST.CDS.1153 and bin14_IDBA_re-assembly_contigs.fa_assembly.RAST.CDS.26 and bin14_IDBA_re-assembly_contigs.fa_assembly.RAST.CDS.26_mRNA

5. GMP:diphosphate 5-phospho-alpha-D-ribosyltransferase, EC 2.4.2.8, 2.4.2.7, 2.4.2.22
   PRPP + Guanine -> PPi + H+ + GMP  (cytosol)
   Genes: bin14_IDBA_re-assembly_contigs.fa_assembly.RAST.CDS.394_mRNA and bin14_IDBA_re-assembly_contigs.fa_assembly.RAST.CDS.394

6. ATP:GMP phosphotransferase, EC 2.7.4.8
   ATP + H+ + GMP -> ADP + GDP  (cytosol)

7. Deoxyguanosine:orthophosphate ribosyltransferase, EC 2.4.2.1, 2.4.2.4
   Phosphate + Deoxyguanosine <-> Guanine + deoxyribose-1-phosphate  (cytosol)
   Genes: bin14_IDBA_re-assembly_contigs.fa_assembly.RAST.CDS.1153_mRNA and bin14_IDBA_re-assembly_contigs.fa_assembly.RAST.CDS.1153 and bin14_IDBA_re-assembly_contigs.fa_assembly.RAST.CDS.26 and bin14_IDBA_re-assembly_contigs.fa_assembly.RAST.CDS.26_mRNA

8. Deoxyadenosine:orthophosphate ribosyltransferase, EC 2.4.2.1
   Phosphate + Deoxyadenosine <-> Adenine + deoxyribose-1-phosphate  (cytosol)
   Genes: bin14_IDBA_re-assembly_contigs.fa_assembly.RAST.CDS.1153_mRNA and bin14_IDBA_re-assembly_contigs.fa_assembly.RAST.CDS.1153 and bin14_IDBA_re-assembly_contigs.fa_assembly.RAST.CDS.26 and bin14_IDBA_re-assembly_contigs.fa_assembly.RAST.CDS.26_mRNA

9. Adenine aminohydrolase, EC 3.5.4.2
   H2O + H+ + Adenine -> NH3 + HYXN  (cytosol)
   Genes: bin14_IDBA_re-assembly_contigs.fa_assembly.RAST.CDS.319_mRNA and bin14_IDBA_re-assembly_contigs.fa_assembly.RAST.CDS.1169 and bin14_IDBA_re-assembly_contigs.fa_assembly.RAST.CDS.319 and bin14_IDBA_re-assembly_contigs.fa_assembly.RAST.CDS.1169_mRNA

10. IMP:diphosphate phospho-D-ribosyltransferase, EC 2.4.2.8
   PRPP + HYXN -> PPi + H+ + IMP  (cytosol)
   Genes: bin14_IDBA_re-assembly_contigs.fa_assembly.RAST.CDS.394_mRNA and bin14_IDBA_re-assembly_contigs.fa_assembly.RAST.CDS.394

11. IMP:L-aspartate ligase (GDP-forming), EC 6.3.4.4
   GTP + L-Aspartate + IMP -> Phosphate + GDP + 2 H+ + Adenylosuccinate  (cytosol)
   Genes: bin14_IDBA_re-assembly_contigs.fa_assembly.RAST.CDS.259_mRNA and bin14_IDBA_re-assembly_contigs.fa_assembly.RAST.CDS.259

12. N6-(1,2-dicarboxyethyl)AMP AMP-lyase (fumarate-forming), EC 4.3.2.2
   Adenylosuccinate <-> AMP + Fumarate  (cytosol)
   Genes: bin14_IDBA_re-assembly_contigs.fa_assembly.RAST.CDS.1090 or bin14_IDBA_re-assembly_contigs.fa_assembly.RAST.CDS.1090

13. 1-(5'-Phosphoribosyl)-5-amino-4-(N-succinocarboxamide)-imidazole AMP-lyase, EC 4.3.2.2
   SAICAR <-> H+ + Fumarate + AICAR  (cytosol)
   Genes: bin14_IDBA_re-assembly_contigs.fa_assembly.RAST.CDS.1090

14. 10-Formyltetrahydrofolate:5'-phosphoribosyl-5-amino-4-imidazolecarboxamide formyltransferase, EC 2.1.2.3
   10-Formyltetrahydrofolate + AICAR <-> Tetrahydrofolate + FAICAR  (cytosol)
   Genes: bin14_IDBA_re-assembly_contigs.fa_assembly.RAST.CDS.1360

15. 10-Formyltetrahydrofolate:5'-phosphoribosylglycinamide formyltransferase, EC 2.1.2.2
   10-Formyltetrahydrofolate + GAR <-> H+ + Tetrahydrofolate + N-Formyl-GAR  (cytosol)
   Genes: bin14_IDBA_re-assembly_contigs.fa_assembly.RAST.CDS.1212 and bin14_IDBA_re-assembly_contigs.fa_assembly.RAST.CDS.1212_mRNA

16. 5'-Phosphoribosylformylglycinamide:L-glutamine amido-ligase (ADP-forming), EC 6.3.5.3
   H2O + ATP + L-Glutamine + N-Formyl-GAR -> ADP + Phosphate + L-Glutamate + H+ + 5'-Phosphoribosylformylglycinamidine  (cytosol)
   Genes: bin14_IDBA_re-assembly_contigs.fa_assembly.RAST.CDS.497 and bin14_IDBA_re-assembly_contigs.fa_assembly.RAST.CDS.497_mRNA and bin14_IDBA_re-assembly_contigs.fa_assembly.RAST.CDS.1076 and bin14_IDBA_re-assembly_contigs.fa_assembly.RAST.CDS.1907

17. 2-(Formamido)-N1-(5-phosphoribosyl)acetamidine cyclo-ligase (ADP-forming), EC 6.3.3.1
   ATP + 5'-Phosphoribosylformylglycinamidine -> ADP + Phosphate + H+ + AIR  (cytosol)
   Genes: bin14_IDBA_re-assembly_contigs.fa_assembly.RAST.CDS.685 and bin14_IDBA_re-assembly_contigs.fa_assembly.RAST.CDS.685_mRNA

18. IMP 1,2-hydrolase (decyclizing), EC 2.1.2.3, 3.5.4.10
   H2O + IMP <-> FAICAR  (cytosol)
   Genes: bin14_IDBA_re-assembly_contigs.fa_assembly.RAST.CDS.1360

19. Inosine 5'-monophosphate phosphohydrolase, EC 3.1.3.99, 3.1.3.5
   H2O + IMP -> Phosphate + Inosine  (cytosol)
   Genes: (bin14_IDBA_re-assembly_contigs.fa_assembly.RAST.CDS.1255 and bin14_IDBA_re-assembly_contigs.fa_assembly.RAST.CDS.1255_mRNA) or (bin14_IDBA_re-assembly_contigs.fa_assembly.RAST.CDS.1699 and bin14_IDBA_re-assembly_contigs.fa_assembly.RAST.CDS.1699_mRNA)

20. inosine:phosphate alpha-D-ribosyltransferase, EC 2.4.2.1, 2.4.2.15
   Phosphate + Inosine <-> HYXN + Ribose 1-phosphate  (cytosol)
   Genes: bin14_IDBA_re-assembly_contigs.fa_assembly.RAST.CDS.1153_mRNA and bin14_IDBA_re-assembly_contigs.fa_assembly.RAST.CDS.1153 and bin14_IDBA_re-assembly_contigs.fa_assembly.RAST.CDS.26 and bin14_IDBA_re-assembly_contigs.fa_assembly.RAST.CDS.26_mRNA

21. Deoxyinosine:orthophosphate ribosyltransferase, EC 2.4.2.1, 2.4.2.4
   Phosphate + Deoxyinosine <-> HYXN + deoxyribose-1-phosphate  (cytosol)
   Genes: bin14_IDBA_re-assembly_contigs.fa_assembly.RAST.CDS.1153_mRNA and bin14_IDBA_re-assembly_contigs.fa_assembly.RAST.CDS.1153 and bin14_IDBA_re-assembly_contigs.fa_assembly.RAST.CDS.26 and bin14_IDBA_re-assembly_contigs.fa_assembly.RAST.CDS.26_mRNA

22. Adenosine:phosphate alpha-D-ribosyltransferase, EC 2.4.2.1
   Phosphate + Adenosine <-> Adenine + Ribose 1-phosphate  (cytosol)
   Genes: bin14_IDBA_re-assembly_contigs.fa_assembly.RAST.CDS.1153_mRNA and bin14_IDBA_re-assembly_contigs.fa_assembly.RAST.CDS.1153 and bin14_IDBA_re-assembly_contigs.fa_assembly.RAST.CDS.26 and bin14_IDBA_re-assembly_contigs.fa_assembly.RAST.CDS.26_mRNA

23. AMP phosphoribohydrolase, EC 3.2.2.4
   H2O + AMP <-> ribose-5-phosphate + Adenine  (cytosol)
   Genes: bin14_IDBA_re-assembly_contigs.fa_assembly.RAST.CDS.764 and bin14_IDBA_re-assembly_contigs.fa_assembly.RAST.CDS.764_mRNA

24. Xanthosine:orthophosphate ribosyltransferase, EC 2.4.2.1, 2.4.2.-
   Phosphate + Xanthosine <-> XAN + Ribose 1-phosphate  (cytosol)
   Genes: bin14_IDBA_re-assembly_contigs.fa_assembly.RAST.CDS.1153_mRNA and bin14_IDBA_re-assembly_contigs.fa_assembly.RAST.CDS.1153 and bin14_IDBA_re-assembly_contigs.fa_assembly.RAST.CDS.26 and bin14_IDBA_re-assembly_contigs.fa_assembly.RAST.CDS.26_mRNA

25. IMP:NAD+ oxidoreductase, EC 1.1.1.205
   H2O + NAD + IMP <-> NADH + H+ + XMP  (cytosol)
   Genes: bin14_IDBA_re-assembly_contigs.fa_assembly.RAST.CDS.1080

26. Xanthosine 5'-phosphate phosphohydrolase, EC 3.1.3.5
   H2O + XMP -> Phosphate + Xanthosine  (cytosol)
   Genes: (bin14_IDBA_re-assembly_contigs.fa_assembly.RAST.CDS.1255 and bin14_IDBA_re-assembly_contigs.fa_assembly.RAST.CDS.1255_mRNA) or (bin14_IDBA_re-assembly_contigs.fa_assembly.RAST.CDS.1699 and bin14_IDBA_re-assembly_contigs.fa_assembly.RAST.CDS.1699_mRNA)

27. guanosine-3',5'-bis(diphosphate) 3'-diphosphohydrolase, EC 3.1.7.2
   H2O + Guanosine 3',5'-bis(diphosphate) -> PPi + GDP  (cytosol)
   Genes: bin14_IDBA_re-assembly_contigs.fa_assembly.RAST.CDS.543 and bin14_IDBA_re-assembly_contigs.fa_assembly.RAST.CDS.261

28. ATP:AMP phosphotransferase, EC 2.7.4.3
   ATP + AMP + H+ <-> 2 ADP  (cytosol)
   Genes: bin14_IDBA_re-assembly_contigs.fa_assembly.RAST.CDS.393 and bin14_IDBA_re-assembly_contigs.fa_assembly.RAST.CDS.393_mRNA

29. 5-phosphoribosylamine:diphosphate phospho-alpha-D-ribosyltransferase (glutamate-amidating), EC 2.4.2.14
   H2O + L-Glutamine + PRPP -> PPi + L-Glutamate + H+ + 5-Phosphoribosylamine  (cytosol)
   Genes: bin14_IDBA_re-assembly_contigs.fa_assembly.RAST.CDS.706 and bin14_IDBA_re-assembly_contigs.fa_assembly.RAST.CDS.706_mRNA

30. 5-Phospho-D-ribosylamine:glycine ligase (ADP-forming), EC 6.3.4.13
   ATP + Glycine + 5-Phosphoribosylamine -> ADP + Phosphate + H+ + GAR  (cytosol)
   Genes: bin14_IDBA_re-assembly_contigs.fa_assembly.RAST.CDS.14 and bin14_IDBA_re-assembly_contigs.fa_assembly.RAST.CDS.14_mRNA

31. ATP:GDP phosphotransferase, EC 2.7.4.6
   ATP + GDP <-> ADP + GTP  (cytosol)
   Genes: bin14_IDBA_re-assembly_contigs.fa_assembly.RAST.CDS.822 and bin14_IDBA_re-assembly_contigs.fa_assembly.RAST.CDS.822_mRNA

32. Adenosine 5'-monophosphate phosphohydrolase, EC 3.1.3.5
   H2O + AMP -> Phosphate + Adenosine  (cytosol)
   Genes: (bin14_IDBA_re-assembly_contigs.fa_assembly.RAST.CDS.1255 and bin14_IDBA_re-assembly_contigs.fa_assembly.RAST.CDS.1255_mRNA) or (bin14_IDBA_re-assembly_contigs.fa_assembly.RAST.CDS.1699 and bin14_IDBA_re-assembly_contigs.fa_assembly.RAST.CDS.1699_mRNA)

33. ATP:adenosine 5'-phosphotransferase, EC 2.7.1.74, 2.7.1.20
   ATP + Adenosine -> ADP + AMP + H+  (cytosol)

34. 5-carboxyamino-1-(5-phospho-D-ribosyl)imidazole carboxymutase, EC 5.4.99.18
   5-phosphoribosyl-5-carboxyaminoimidazole <-> 5'-Phosphoribosyl-4-carboxy-5-aminoimidazole  (cytosol)
   Genes: bin14_IDBA_re-assembly_contigs.fa_assembly.RAST.CDS.239_mRNA and bin14_IDBA_re-assembly_contigs.fa_assembly.RAST.CDS.239

35. 1-(5-Phosphoribosyl)-5-amino-4-carboxyimidazole:L-aspartate ligase (ADP-forming), EC 6.3.2.6
   ATP + L-Aspartate + 5'-Phosphoribosyl-4-carboxy-5-aminoimidazole -> ADP + Phosphate + H+ + SAICAR  (cytosol)
   Genes: bin14_IDBA_re-assembly_contigs.fa_assembly.RAST.CDS.843 and bin14_IDBA_re-assembly_contigs.fa_assembly.RAST.CDS.843_mRNA

36. ATP:IDP phosphotransferase, EC 2.7.4.6
   ATP + IDP <-> ADP + ITP  (cytosol)
   Genes: bin14_IDBA_re-assembly_contigs.fa_assembly.RAST.CDS.822 and bin14_IDBA_re-assembly_contigs.fa_assembly.RAST.CDS.822_mRNA

37. Inosine 5'-triphosphate pyrophosphohydrolase, EC 3.6.1.8, 3.6.1.-, 3.6.1.19
   H2O + ITP -> PPi + 2 H+ + IMP  (cytosol)
   Genes: bin14_IDBA_re-assembly_contigs.fa_assembly.RAST.CDS.1909 and bin14_IDBA_re-assembly_contigs.fa_assembly.RAST.CDS.377

38. GTP:pyruvate 2-O-phosphotransferase, EC 2.7.1.40
   Pyruvate + GTP -> GDP + Phosphoenolpyruvate + H+  (cytosol)
   Genes: bin14_IDBA_re-assembly_contigs.fa_assembly.RAST.CDS.1923_mRNA and bin14_IDBA_re-assembly_contigs.fa_assembly.RAST.CDS.981_mRNA and bin14_IDBA_re-assembly_contigs.fa_assembly.RAST.CDS.1923 and bin14_IDBA_re-assembly_contigs.fa_assembly.RAST.CDS.981

39. dGTP:pyruvate 2-O-phosphotransferase, EC 2.7.1.40
   Pyruvate + dGTP <-> Phosphoenolpyruvate + H+ + dGDP  (cytosol)
   Genes: bin14_IDBA_re-assembly_contigs.fa_assembly.RAST.CDS.1923_mRNA and bin14_IDBA_re-assembly_contigs.fa_assembly.RAST.CDS.981_mRNA and bin14_IDBA_re-assembly_contigs.fa_assembly.RAST.CDS.1923 and bin14_IDBA_re-assembly_contigs.fa_assembly.RAST.CDS.981

40. dATP:pyruvate 2-O-phosphotransferase, EC 2.7.1.40
   Pyruvate + dATP <-> Phosphoenolpyruvate + H+ + dADP  (cytosol)
   Genes: bin14_IDBA_re-assembly_contigs.fa_assembly.RAST.CDS.1923_mRNA and bin14_IDBA_re-assembly_contigs.fa_assembly.RAST.CDS.981_mRNA and bin14_IDBA_re-assembly_contigs.fa_assembly.RAST.CDS.1923 and bin14_IDBA_re-assembly_contigs.fa_assembly.RAST.CDS.981

41. ATP:dAMP phosphotransferase, EC 2.7.4.11, 2.7.4.3
   ATP + H+ + dAMP <-> ADP + dADP  (cytosol)
   Genes: bin14_IDBA_re-assembly_contigs.fa_assembly.RAST.CDS.393 and bin14_IDBA_re-assembly_contigs.fa_assembly.RAST.CDS.393_mRNA

42. ATP:dADP phosphotransferase, EC 2.7.4.6
   ATP + dADP <-> ADP + dATP  (cytosol)
   Genes: bin14_IDBA_re-assembly_contigs.fa_assembly.RAST.CDS.822 and bin14_IDBA_re-assembly_contigs.fa_assembly.RAST.CDS.822_mRNA

43. ATP:dGDP phosphotransferase, EC 2.7.4.6
   ATP + dGDP <-> ADP + dGTP  (cytosol)
   Genes: bin14_IDBA_re-assembly_contigs.fa_assembly.RAST.CDS.822 and bin14_IDBA_re-assembly_contigs.fa_assembly.RAST.CDS.822_mRNA

44. dGTP triphosphohydrolase, EC 3.1.5.1
   H2O + dGTP <-> Deoxyguanosine + Triphosphate  (cytosol)
   Genes: bin14_IDBA_re-assembly_contigs.fa_assembly.RAST.CDS.1308 and bin14_IDBA_re-assembly_contigs.fa_assembly.RAST.CDS.1308_mRNA

45. ATP:deoxyguanosine 5'-phosphotransferase, EC 2.7.1.113
   ATP + Deoxyguanosine -> ADP + H+ + dGMP  (cytosol)
   Genes: bin14_IDBA_re-assembly_contigs.fa_assembly.RAST.CDS.666 or bin14_IDBA_re-assembly_contigs.fa_assembly.RAST.CDS.666

46. 2'-Deoxyguanosine 5'-monophosphate phosphohydrolase, EC 3.1.3.5
   H2O + dGMP -> Phosphate + Deoxyguanosine  (cytosol)
   Genes: (bin14_IDBA_re-assembly_contigs.fa_assembly.RAST.CDS.1255 and bin14_IDBA_re-assembly_contigs.fa_assembly.RAST.CDS.1255_mRNA) or (bin14_IDBA_re-assembly_contigs.fa_assembly.RAST.CDS.1699 and bin14_IDBA_re-assembly_contigs.fa_assembly.RAST.CDS.1699_mRNA)

47. 2'-Deoxyguanosine 5'-triphosphate diphosphohydrolase, EC 3.6.1.-, 3.6.1.19
   H2O + dGTP -> PPi + 2 H+ + dGMP  (cytosol)
   Genes: bin14_IDBA_re-assembly_contigs.fa_assembly.RAST.CDS.845 and bin14_IDBA_re-assembly_contigs.fa_assembly.RAST.CDS.845_mRNA

48. ATP:GTP 3'-diphosphotransferase, EC 2.7.6.5
   ATP + GTP -> AMP + 2 H+ + Guanosine 5'-triphosphate,3'-diphosphate  (cytosol)
   Genes: bin14_IDBA_re-assembly_contigs.fa_assembly.RAST.CDS.543 and bin14_IDBA_re-assembly_contigs.fa_assembly.RAST.CDS.261

49. ATP diphosphate-lyase (cyclizing; 3',5'-cyclic-AMP-forming), EC 4.6.1.1
   ATP -> PPi + H+ + cAMP  (cytosol)
   Genes: bin14_IDBA_re-assembly_contigs.fa_assembly.RAST.CDS.1009 and bin14_IDBA_re-assembly_contigs.fa_assembly.RAST.CDS.1399 and bin14_IDBA_re-assembly_contigs.fa_assembly.RAST.CDS.1399_mRNA and bin14_IDBA_re-assembly_contigs.fa_assembly.RAST.CDS.1009_mRNA and bin14_IDBA_re-assembly_contigs.fa_assembly.RAST.CDS.1760_mRNA and bin14_IDBA_re-assembly_contigs.fa_assembly.RAST.CDS.1760

50. GTP diphosphohydrolase (diphosphate-forming), EC 3.6.1.8, 3.6.1.19
   H2O + GTP -> PPi + 2 H+ + GMP  (cytosol)
   Genes: bin14_IDBA_re-assembly_contigs.fa_assembly.RAST.CDS.845 and bin14_IDBA_re-assembly_contigs.fa_assembly.RAST.CDS.845_mRNA

51. 2'-Deoxyguanosine 5'-diphosphate:oxidized-thioredoxin 2'-oxidoreductase, EC 1.17.4.1
   GDP + trdrd -> H2O + dGDP + trdox  (cytosol)
   Genes: bin14_IDBA_re-assembly_contigs.fa_assembly.RAST.CDS.775

52. ATP diphosphohydrolase (diphosphate-forming), EC 3.6.1.8
   H2O + ATP -> PPi + AMP + 2 H+  (cytosol)
   Genes: bin14_IDBA_re-assembly_contigs.fa_assembly.RAST.CDS.845 and bin14_IDBA_re-assembly_contigs.fa_assembly.RAST.CDS.845_mRNA

53. ATP:dIDP phosphotransferase, EC 2.7.4.6
   ATP + dIDP <-> ADP + dITP  (cytosol)
   Genes: bin14_IDBA_re-assembly_contigs.fa_assembly.RAST.CDS.822 and bin14_IDBA_re-assembly_contigs.fa_assembly.RAST.CDS.822_mRNA

54. 2'-Deoxyinosine-5'-triphosphate pyrophosphohydrolase, EC 3.6.1.-, 3.6.1.19
   H2O + dITP -> PPi + 2 H+ + dIMP  (cytosol)
   Genes: bin14_IDBA_re-assembly_contigs.fa_assembly.RAST.CDS.1909 and bin14_IDBA_re-assembly_contigs.fa_assembly.RAST.CDS.377

55. rxn04457
   5-Hydroxy-2-oxo-4-ureido-2,5-dihydro-1H-imidazole-5-carboxylate -> CO2 + (R)-Allantoin  (cytosol)

56. ATP hydrolysis, EC 3.6.3.18, 3.6.3.7, 3.6.3.28, 3.6.1.3, 3.6.3.30, 3.6.3.50, 3.6.3.6, 3.6.3.2, 3.6.3.42, 3.6.3.8, 3.6.3.16, 3.6.4.6, 3.6.3.43, 3.6.3.35, 3.6.4.3, 3.6.3.27, 3.6.3.11, 3.6.3.15, 3.6.3.26, 3.6.1.5, 3.6.3.48, 3.6.3.31, 3.6.3.49, 3.6.4.13, 3.6.3.19, 3.6.3.38, 3.6.3.29, 3.6.3.24, 3.6.3.41, 3.6.3.22, 3.6.3.1, 3.6.3.47, 3.6.4.1, 3.6.3.21, 3.6.3.12, 3.6.3.53, 3.6.3.20, 3.6.3.4, 3.6.4.5, 3.6.3.9, 3.6.3.10, 3.6.3.37, 3.6.3.39, 3.6.3.33, 3.6.3.36, 3.6.3.3, 3.6.3.14, 3.6.1.15, 3.6.3.54, 3.6.3.55, 3.6.3.52, 3.6.4.10, 3.6.4.12, 3.6.3.5, 3.6.4.11, 3.6.3.40, 3.6.3.51, 3.6.3.46, 3.6.4.4, 3.6.4.7, 3.6.3.25, 3.6.3.17, 3.6.3.34, 3.6.4.9, 3.6.3.44, 3.6.3.23, 3.6.4.8, 3.6.1.8, 3.6.3.32, 3.6.4.2
   ATP + H2O -> ADP + Phosphate + H+  (cytosol)

57. ATP:deoxyadenosine 5'-phosphotransferase, EC 2.7.1.76
   ATP + Deoxyadenosine -> ADP + H+ + dAMP  (cytosol)
   Genes: bin14_IDBA_re-assembly_contigs.fa_assembly.RAST.CDS.666

58. 2'-Deoxyadenosine 5'-monophosphate phosphohydrolase, EC 3.1.3.5
   H2O + dAMP -> Phosphate + Deoxyadenosine  (cytosol)
   Genes: (bin14_IDBA_re-assembly_contigs.fa_assembly.RAST.CDS.1255 and bin14_IDBA_re-assembly_contigs.fa_assembly.RAST.CDS.1255_mRNA) or (bin14_IDBA_re-assembly_contigs.fa_assembly.RAST.CDS.1699 and bin14_IDBA_re-assembly_contigs.fa_assembly.RAST.CDS.1699_mRNA)